AGORA2 Lactobacillus helveticus R0052: Xenobiotics metabolism
Organism: Lactobacillus helveticus R0052
23 reactions and 18 genes.
Reactions are grouped by the subsystem they have in other AGORA2 strains.

1. alcophosphamide:NAD+ oxidoreductase
   Aldophosphamide + proton + Nicotinamide adenine dinucleotide - reduced <-> Alcophosphamide + Nicotinamide adenine dinucleotide  (cytoplasm)
   Genes: R0052_RS05500 or R0052_RS08520

2. 2-carboxybenzaldehyde dehydrogenase
   Water + Nicotinamide adenine dinucleotide + o-Formylbenzoic acid <-> 2 proton + Nicotinamide adenine dinucleotide - reduced + Phthalate  (cytoplasm)
   Genes: AADV52_RS04285 or R0052_RS06575

3. cis-3-Chloro-2-propene-1-ol:NAD+ oxidoreductase
   cis-3-Chloro-2-propene-1-ol + Nicotinamide adenine dinucleotide <-> cis-3-Chloroallyl aldehyde + proton + Nicotinamide adenine dinucleotide - reduced  (cytoplasm)
   Genes: R0052_RS08520 or R0052_RS05500

4. Cyromazine hydrolase
   Cyclopropylmelamine + Water + proton <-> N-Cyclopropylammeline + Ammonium  (cytoplasm)
   Genes: R0052_RS01070

5. N-Cyclopropylammeline Hydrolase
   N-Cyclopropylammeline + Water + proton <-> N-Cyclopropylammelide + Ammonium  (cytoplasm)
   Genes: R0052_RS01070

6. N-Cyclopropylammelide Hydrolase
   N-Cyclopropylammelide + Water + proton <-> Cyanuric acid + Cyclopropylamine  (cytoplasm)
   Genes: R0052_RS01070

7. Dichloromethane chloride-lyase (chloride-hydrolysing)
   Dichloromethane + Water <-> 2 Hydrochloric Acid + formaldehyde  (cytoplasm)
   Genes: AADV52_RS05360 or R0052_RS07640

8. formaldehyde:NAD+ oxidoreductase (mycothiol-formylating)
   formaldehyde + Mycothiol + Nicotinamide adenine dinucleotide <-> proton + Nicotinamide adenine dinucleotide - reduced + S-Formylmycothiol  (cytoplasm)
   Genes: AADV52_RS04285 or R0052_RS06575

9. 5-deoxy-5-fluorocytidine aminohydrolase
   5-Deoxy-5-fluorocytidine + Water + proton <-> 5-Deoxy-5-fluorouridine + Ammonium  (cytoplasm)
   Genes: R0052_RS04045

10. 5-fluorouridine monophosphate:diphosphate phospho-alpha-D-ribosyl-transferase
   5-Fluorouracil + proton + 5-Phospho-alpha-D-ribose 1-diphosphate <-> 5-Fluorouridine monophosphate + Diphosphate  (cytoplasm)
   Genes: R0052_RS03050 or purF

11. 2-hydroxybiphenyl-2-sulfinate sulfohydrolase
   Water + 2-(2-Hydroxyphenyl)benzenesulfinate <-> 2-Hydroxybiphenyl + proton + Sulfite  (cytoplasm)
   Genes: R0052_RS10140

12. Trichloroethanol:NAD+ Oxidoreductase, EC 1.1.1.1
   Chloral Hydrate + proton + Nicotinamide adenine dinucleotide - reduced -> Trichloroethanol + Water + Nicotinamide adenine dinucleotide  (cytoplasm)
   Genes: R0052_RS05500 or R0052_RS08520
   KEGG R07105

13. 4-Hydroxymethylsalicylaldehyde: NAD+ Oxidoreductase
   2-Hydroxy-4-hydroxymethyl-benzaldehyde + Water + Nicotinamide adenine dinucleotide <-> 4-Hydroxymethylsalicylate + 2 proton + Nicotinamide adenine dinucleotide - reduced  (cytoplasm)
   Genes: R0052_RS06575 or AADV52_RS04285

14. 1-Hydroxy-2-naphthaldehyde: NAD+ Oxidoreductase
   1-Hydroxy-2-naphthaldehyde + Water + Nicotinamide adenine dinucleotide <-> 1-Hydroxy-2-naphthoate + 2 proton + Nicotinamide adenine dinucleotide - reduced  (cytoplasm)
   Genes: AADV52_RS04285 or R0052_RS06575

15. 4-hydroxy-5-phenyltetrahydro-1,3-oxazin-2-one:NAD+ oxidoreductase
   4-Hydroxy-5-phenyltetrahydro-1,3-oxazin-2-one + Nicotinamide adenine dinucleotide <-> 5-Phenyl-1,3-oxazinane-2,4-dione + proton + Nicotinamide adenine dinucleotide - reduced  (cytoplasm)
   Genes: R0052_RS08520 or R0052_RS05500

16. ATP:5-methyldeoxycytidine-5-phosphate phosphotransferase
   ATP + Deoxy-5-methylcytidylate <-> 5-Methyldeoxycytidine diphosphate + ADP  (cytoplasm)
   Genes: pyrH

17. 3-Methylsalicylaldehyde: NAD+ Oxidoreductase
   Water + 2-Hydroxy-3-methylbenzaldehyde + Nicotinamide adenine dinucleotide <-> 3-Methylsalicylate + 2 proton + Nicotinamide adenine dinucleotide - reduced  (cytoplasm)
   Genes: AADV52_RS04285 or R0052_RS06575

18. 1-Naphthaldehyde: NAD+ Oxidoreductase
   1-Naphthaldehyde + Water + Nicotinamide adenine dinucleotide <-> alpha-Naphthoic acid + 2 proton + Nicotinamide adenine dinucleotide - reduced  (cytoplasm)
   Genes: R0052_RS06575 or AADV52_RS04285

19. 2-Naphthaldehyde: NAD+ Oxidoreductase
   2-Naphthaldehyde + Water + Nicotinamide adenine dinucleotide <-> beta-Naphthoic acid + 2 proton + Nicotinamide adenine dinucleotide - reduced  (cytoplasm)
   Genes: R0052_RS06575 or AADV52_RS04285

20. 2-phenyl-1,3-propanediol monocarbamate:NAD+ oxidoreductase
   2-Phenyl-1,3-propanediol monocarbamate + Nicotinamide adenine dinucleotide <-> 3-Carbamoyl-2-phenylpropionaldehyde + proton + Nicotinamide adenine dinucleotide - reduced  (cytoplasm)
   Genes: R0052_RS05500 or R0052_RS08520

21. ATP:streptomycin 6-phosphotransferase
   ATP + Streptomycin <-> ADP + Streptomycin 6-phosphate  (cytoplasm)
   Genes: AADV52_RS08325 or R0052_RS10620 or R0052_RS10625 or AADV52_RS08330

22. trans-3-Chloro-2-propene-1-ol:NAD+ oxidoreductase
   Nicotinamide adenine dinucleotide + trans-3-Chloro-2-propene-1-ol <-> proton + Nicotinamide adenine dinucleotide - reduced + trans-3-Chloroallyl aldehyde  (cytoplasm)
   Genes: R0052_RS08520 or R0052_RS05500

23. ATP:viomycin O-phosphotransferase
   ATP + Viomycin <-> ADP + proton + O-Phosphoviomycin  (cytoplasm)
   Genes: AADV52_RS04120 or AADV52_RS05945